One subsystem of SRR22360815_bin.4 (ParkinsonLab/Chicken_microbiome), a genome-scale metabolic model of an organism or community that the file does not name: 32 reactions and 3 genes.

1. Butyryl-[acyl-carrier protein]:malonyl-CoA C-acyltransferase(decarboxylating, oxoacyl- and enoyl-reducing), EC 1.3.1.9
   H+ + NADH + But-2-enoyl-[acyl-carrier protein] → NAD + Butyryl-ACP  (cytosol)
   Genes: k141_41766_2245_2994

2. butyryl-[acyl-carrier protein]:malonyl-[acyl-carrier-protein] C-acyltransferase (decarboxylating), EC 2.3.1.179, 2.3.1.41
   H+ + Butyryl-ACP + Malonyl-acyl-carrierprotein- → CO2 + ACP + 3-Oxohexanoyl-[acp]  (cytosol)
   Genes: k141_109239_5695_6600 or k141_49352_230_1459

3. Tetradecanoyl-[acyl-carrier protein]:malonyl-CoA C-acyltransferase(decarboxylating, oxoacyl- and enoyl-reducing), EC 1.3.1.9
   H+ + NADH + (2E)-Tetradecenoyl-[acp] → NAD + Myristoyl-ACP  (cytosol)
   Genes: k141_41766_2245_2994

4. Tetradecanoyl-[acyl-carrier protein]:malonyl-[acyl-carrier-protein] C-acyltransferase (decarboxylating), EC 2.3.1.179, 2.3.1.41
   H+ + Myristoyl-ACP + Malonyl-acyl-carrierprotein- → CO2 + ACP + 3-oxohexadecanoyl-acp  (cytosol)
   Genes: k141_109239_5695_6600 or k141_49352_230_1459

5. Dodecanoyl-[acyl-carrier protein]:malonyl-CoA C-acyltransferase(decarboxylating, oxoacyl- and enoyl-reducing), EC 1.3.1.9
   H+ + NADH + (2E)-Dodecenoyl-[acp] → NAD + Dodecanoyl-ACP  (cytosol)
   Genes: k141_41766_2245_2994

6. dodecanoyl-[acyl-carrier-protein]:malonyl-[acyl-carrier-protein] C-acyltransferase (decarboxylating), EC 2.3.1.179, 2.3.1.41
   H+ + Dodecanoyl-ACP + Malonyl-acyl-carrierprotein- → CO2 + ACP + 3-oxotetradecanoyl-acp  (cytosol)
   Genes: k141_109239_5695_6600 or k141_49352_230_1459

7. Octanoyl-[acyl-carrier protein]:malonyl-CoA C-acyltransferase(decarboxylating, oxoacyl- and enoyl-reducing), EC 1.3.1.9
   H+ + NADH + (2E)-Octenoyl-[acp] → NAD + Octanoyl-ACP  (cytosol)
   Genes: k141_41766_2245_2994

8. Octanoyl-[acyl-carrier protein]:malonyl-[acyl-carrier-protein] C-acyltransferase (decarboxylating), EC 2.3.1.179, 2.3.1.41
   H+ + Octanoyl-ACP + Malonyl-acyl-carrierprotein- → CO2 + 3-oxodecanoyl-acp + ACP  (cytosol)
   Genes: k141_109239_5695_6600 or k141_49352_230_1459

9. Hexanoyl-[acyl-carrier protein]:malonyl-CoA C-acyltransferase(decarboxylating, oxoacyl- and enoyl-reducing), EC 1.3.1.9
   H+ + NADH + (2E)-Hexenoyl-[acp] → NAD + Hexanoyl-ACP  (cytosol)
   Genes: k141_41766_2245_2994

10. hexanoyl-[acyl-carrier protein]:malonyl-[acyl-carrier-protein] C-acyltransferase (decarboxylating), EC 2.3.1.179, 2.3.1.41
   H+ + Hexanoyl-ACP + Malonyl-acyl-carrierprotein- → CO2 + ACP + 3-oxooctanoyl-acp  (cytosol)
   Genes: k141_109239_5695_6600 or k141_49352_230_1459

11. Decanoyl-[acyl-carrier protein]:malonyl-CoA C-acyltransferase(decarboxylating, oxoacyl- and enoyl-reducing), EC 1.3.1.9
   H+ + NADH + (2E)-Decenoyl-[acp] → NAD + Decanoyl-ACP  (cytosol)
   Genes: k141_41766_2245_2994

12. Decanoyl-[acyl-carrier protein]:malonyl-[acyl-carrier-protein] C-acyltransferase (decarboxylating), EC 2.3.1.179, 2.3.1.41
   H+ + Decanoyl-ACP + Malonyl-acyl-carrierprotein- → CO2 + ACP + 3-oxododecanoyl-acp  (cytosol)
   Genes: k141_109239_5695_6600 or k141_49352_230_1459

13. Hexadecanoyl-[acyl-carrier protein]:malonyl-CoA C-acyltransferase(decarboxylating, oxoacyl- and enoyl-reducing), EC 1.3.1.9
   H+ + NADH + (2E)-Hexadecenoyl-[acp] → NAD + hexadecanoyl-acp  (cytosol)
   Genes: k141_41766_2245_2994

14. acyl-[acyl-carrier-protein]:NAD+ oxidoreductase, EC 1.3.1.9
   H+ + NADH + trans-2,3-Dehydroacyl-[acyl-carrier protein] → NAD + Acyl-[acyl-carrier protein]  (cytosol)
   Genes: k141_41766_2245_2994

15. rxn07579, EC 1.3.1.9
   H+ + NADH + (2E)-Octadecenoyl-[acp] → NAD + Stearoyl-[acyl-carrier protein]  (cytosol)
   Genes: k141_41766_2245_2994

16. 3-oxoacyl-[acyl-carrier-protein] synthase (n-C12:1), EC 2.3.1.179, 2.3.1.41
   H+ + Malonyl-acyl-carrierprotein- + cis-dec-3-enoyl-[acyl-carrier protein] → CO2 + ACP + 3-oxo-cis-dodec-5-enoyl-[acyl-carrier protein]  (cytosol)
   Genes: k141_49352_230_1459

17. enoyl-[acyl-carrier-protein] reductase (NADH) (n-C12:1), EC 1.3.1.9
   H+ + NADH + trans-3-cis-5-dodecenoyl-[acyl-carrier protein] ⇌ NAD + cis-dodec-5-enoyl-[acyl-carrier protein]  (cytosol)
   Genes: k141_41766_2245_2994

18. 3-oxoacyl-[acyl-carrier-protein] synthase (n-C14:1), EC 2.3.1.179, 2.3.1.41
   H+ + Malonyl-acyl-carrierprotein- + cis-dodec-5-enoyl-[acyl-carrier protein] → CO2 + ACP + 3-oxo-cis-myristol-7-eoyl-[acyl-carrier protein]  (cytosol)
   Genes: k141_49352_230_1459

19. enoyl-[acyl-carrier-protein] reductase (NADH) (n-C14:1), EC 1.3.1.9
   H+ + NADH + trans-3-cis-7-myristoleoyl-[acyl-carrier protein] ⇌ NAD + Tetradecenoyl-ACP  (cytosol)
   Genes: k141_41766_2245_2994

20. 3-oxoacyl-[acyl-carrier-protein] synthase (n-C16:1), EC 2.3.1.179, 2.3.1.41
   H+ + Malonyl-acyl-carrierprotein- + Tetradecenoyl-ACP → CO2 + ACP + 3-oxo-cis-palm-9-eoyl-[acyl-carrier protein]  (cytosol)
   Genes: k141_49352_230_1459

21. trans hexadecenoyl-[acp] reductase, EC 1.3.1.9
   H+ + NADH + (2E)-Hexadecenoyl-[acp] → NAD + Palmitoyl-ACP  (cytosol)
   Genes: k141_41766_2245_2994

22. 3-oxoacyl-[acyl-carrier-protein] synthase (n-C18:0), EC 2.3.1.179, 2.3.1.41
   H+ + Malonyl-acyl-carrierprotein- + Palmitoyl-ACP → CO2 + ACP + 3-Oxooctadecanoyl-[acyl-carrier protein]  (cytosol)
   Genes: k141_49352_230_1459

23. enoyl-[acyl-carrier-protein] reductase (NADH) (n-C16:1), EC 1.3.1.9
   H+ + NADH + trans-3-cis-9-palmitoleoyl-[acyl-carrier protein] ⇌ NAD + Hexadecenoyl-ACP  (cytosol)
   Genes: k141_41766_2245_2994

24. 3-oxoacyl-[acyl-carrier-protein] synthase (n-C18:1), EC 2.3.1.179, 2.3.1.41
   H+ + Malonyl-acyl-carrierprotein- + Hexadecenoyl-ACP → CO2 + ACP + 3-oxo-cis-vacc-11-enoyl-[acyl-carrier protein]  (cytosol)
   Genes: k141_49352_230_1459

25. enoyl-[acyl-carrier-protein] reductase (NADH) (n-C18:1), EC 1.3.1.9
   H+ + NADH + trans-3-cis-11-vacceoyl-[acyl-carrier protein] ⇌ NAD + Octadecenoyl-ACP  (cytosol)
   Genes: k141_41766_2245_2994

26. b-ketoacyl synthetase (Iso-C14:0), EC 2.3.1.179, 2.3.1.41
   12 H+ + 8 NADPH + 4 Malonyl-acyl-carrierprotein- + Iso-C6:0 ACP → 4 H2O + 4 CO2 + 8 NADP + 4 ACP + Iso-C14:0 ACP  (cytosol)
   Genes: k141_49352_230_1459

27. b-ketoacyl synthetase (Iso-C15:0), EC 2.3.1.179, 2.3.1.41
   12 H+ + 8 NADPH + 4 Malonyl-acyl-carrierprotein- + Iso-C7:0 ACP → 4 H2O + 4 CO2 + 8 NADP + 4 ACP + iso-C15:0 ACP  (cytosol)
   Genes: k141_49352_230_1459

28. b-ketoacyl synthetase (C15:0), EC 2.3.1.179, 2.3.1.41
   15 H+ + 10 NADPH + 5 Malonyl-acyl-carrierprotein- + Fatty Acid (n-C5:0 ACP) → 5 H2O + 5 CO2 + 10 NADP + 5 ACP + pentadecanoyl-ACP (n-C15:0ACP)  (cytosol)
   Genes: k141_49352_230_1459

29. b-ketoacyl synthetase (Iso-C16:0), EC 2.3.1.179, 2.3.1.41
   15 H+ + 10 NADPH + 5 Malonyl-acyl-carrierprotein- + Iso-C6:0 ACP → 5 H2O + 5 CO2 + 10 NADP + 5 ACP + Iso-C16:0 ACP  (cytosol)
   Genes: k141_49352_230_1459

30. b-ketoacyl synthetase (C17:0), EC 2.3.1.179, 2.3.1.41
   18 H+ + 12 NADPH + 6 Malonyl-acyl-carrierprotein- + Fatty Acid (n-C5:0 ACP) → 6 H2O + 6 CO2 + 12 NADP + 6 ACP + heptadecanoyl-ACP (n-C17:0ACP)  (cytosol)
   Genes: k141_49352_230_1459

31. MALONYL-ACPDECARBOX-RXN, EC 2.3.1.179, 2.3.1.41
   H+ + Malonyl-acyl-carrierprotein- → CO2 + Acetyl-ACP  (cytosol)
   Genes: k141_49352_230_1459

32. Acyl-[acyl-carrier-protein]:malonyl-[acyl-carrier-protein] C-acyltransferase (decarboxylating), EC 2.3.1.179, 2.3.1.41
   H+ + Malonyl-acyl-carrierprotein- + Acetyl-ACP → CO2 + ACP + Acetoacetyl-ACP  (cytosol)
   Genes: k141_109239_5695_6600 or k141_49352_230_1459

Subsystem: (5Z)-dodecenoate biosynthesis II